Cardiolipin Biosynthesis CL(22:6(4Z,7Z,10Z,13Z,16Z,19Z)/18:4(6Z,9Z,12Z,15Z)/20:5(5Z,8Z,11Z,14Z,17Z)/18:4(6Z,9Z,12Z,15Z)) (SMP0245172)

Organism: Homo sapiens
Category: Metabolite Pathway / Metabolic

Description
Cardiolipin (CL) is an important component of the inner mitochondrial membrane where it constitutes about 20% of the total lipid composition. It is essential for the optimal function of numerous enzymes that are involved in mitochondrial energy metabolism (Wikipedia). Cardiolipin biosynthesis occurs mainly in the mitochondria, but there also exists an alternative synthesis route for CDP-diacylglycerol that takes place in the endoplasmic reticulum. This second route may supplement this pathway. All membrane-localized enzymes are coloured dark green in the image. First, dihydroxyacetone phosphate (or glycerone phosphate) from glycolysis is used by the cytosolic enzyme glycerol-3-phosphate dehydrogenase [NAD(+)] to synthesize sn-glycerol 3-phosphate. Second, the mitochondrial outer membrane enzyme glycerol-3-phosphate acyltransferase esterifies an acyl-group to the sn-1 position of sn-glycerol 3-phosphate to form 1-acyl-sn-glycerol 3-phosphate (lysophosphatidic acid or LPA). Third, the enzyme 1-acyl-sn-glycerol-3-phosphate acyltransferase converts LPA into phosphatidic acid (PA or 1,2-diacyl-sn-glycerol 3-phosphate) by esterifying an acyl-group to the sn-2 position of the glycerol backbone. PA is then transferred to the inner mitochondrial membrane to continue cardiolipin synthesis. Fourth, magnesium-dependent phosphatidate cytidylyltransferase catalyzes the conversion of PA into CDP-diacylglycerol. Fifth, CDP-diacylglycerol--glycerol-3-phosphate 3-phosphatidyltransferase synthesizes phosphatidylglycerophosphate (PGP). Sixth, phosphatidylglycerophosphatase and protein-tyrosine phosphatase dephosphorylates PGP to form phosphatidylglycerol (PG). Last, cardiolipin synthase catalyzes the synthesis of cardiolipin by transferring a phosphatidyl group from a second CDP-diacylglycerol to PG. It requires a divalent metal cation cofactor.

Proteins
Glycerol-3-phosphate dehydrogenase [NAD(+)], cytoplasmic (GPD1, P21695); 1-Acyl-sn-glycerol-3-phosphate acyltransferase epsilon (AGPAT5, Q9NUQ2); Phosphatidate cytidylyltransferase 2 (CDS2, O95674); CDP-diacylglycerol--glycerol-3-phosphate 3-phosphatidyltransferase, mitochondrial (PGS1, Q32NB8); Phosphatidylglycerophosphatase and protein-tyrosine phosphatase 1 (PTPMT1, Q8WUK0); Cardiolipin synthase (CRLS1, Q9UJA2); Glycerol-3-phosphate acyltransferase

Genes in the diagram
GPAM

Metabolites
Coenzyme A; Cytidine monophosphate; Cytidine triphosphate; Dihydroxyacetone phosphate; Docosahexaenoyl-CoA; Glycerol 3-phosphate; Hydrogen Ion; LysoPA(22:6(4Z,7Z,10Z,13Z,16Z,19Z)/0:0); NAD; NADH; PA(22:6(4Z,7Z,10Z,13Z,16Z,19Z)/18:4(6Z,9Z,12Z,15Z)); PG(16:0/16:0); Phosphate; Pyrophosphate; Stearidonoyl-CoA; Water

Reactions among these elements
1. Dihydroxyacetone phosphate + NADH => Glycerol 3-phosphate + NAD; catalysed by Glycerol-3-phosphate dehydrogenase [NAD(+)], cytoplasmic (GPD1)
2. Docosahexaenoyl-CoA + Glycerol 3-phosphate => Coenzyme A + LysoPA(22:6(4Z,7Z,10Z,13Z,16Z,19Z)/0:0); catalysed by Glycerol-3-phosphate acyltransferase (GPAM)

References
PMID 16678169, PMID 21173190, PMID 22409430, PMID 18238778, PMID 24549054, PMID 7772607, PMID 14702039, PMID 17974005